Pathway: Metabolic pathways - Mesorhizobium jarvisii (part 7 of 10)
KEGG pathway mjr01100
Organism: Mesorhizobium jarvisii (Prokaryotes > Bacteria > Alphaproteobacteria > Mesorhizobium)
Projected from a reference pathway through KEGG orthologs, so not all of it need apply to this organism.

[Further reactions]
  (R)-3-Hydroxybutanoyl-CoA <=> Poly-beta-hydroxybutyrate. n (R)-3-Hydroxybutanoyl-CoA <=> Poly-beta-hydroxybutyrate + n CoA (R04254, EC 2.3.1.304). Catalysed by poly[(R)-3-hydroxyalkanoate] polymerase subunit PhaC: phaC (EB229_21015).
  Poly-beta-hydroxybutyrate <=> (R)-3-((R)-3-Hydroxybutanoyloxy)butanoate. Poly-beta-hydroxybutyrate + H2O <=> Poly[(R)-3-hydroxybutanoate]x + (R)-3-((R)-3-Hydroxybutanoyloxy)butanoate (R05118, EC 3.1.1.75). Catalysed by poly(3-hydroxybutyrate) depolymerase: phaZ (EB229_04165).
  3-Oxopropanoate <=> beta-Alanine. L-Alanine + 3-Oxopropanoate <=> Pyruvate + beta-Alanine (R00907, EC 2.6.1.18). Catalysed by beta-alanine--pyruvate transaminase: EB229_18400.
  3-Oxopropanoate <=> beta-Alanine. beta-Alanine + 2-Oxoglutarate <=> 3-Oxopropanoate + L-Glutamate (R00908, EC 2.6.1.19). Catalysed by 4-aminobutyrate aminotransferase: EB229_00220.
  Methylmalonate <=> (R)-Methylmalonyl-CoA. Methylmalonate + CoA + ATP <=> (R)-Methylmalonyl-CoA + AMP + Diphosphate (R03383, EC 6.2.1.-). Catalysed by malonyl-CoA/methylmalonyl-CoA synthetase: EB229_03565.
  Propanoyl-CoA <=> Enzyme N6-(S-propyldihydrolipoyl)lysine. Propanoyl-CoA + Enzyme N6-(dihydrolipoyl)lysine <=> CoA + Enzyme N6-(S-propyldihydrolipoyl)lysine (R10998, EC 2.3.1.168). Catalysed by 2-oxoisovalerate dehydrogenase E2 component (dihydrolipoyl transacylase): EB229_04565.
  2-Chloro-3-oxoadipate <=> 2,5-Dichloro-4-oxohex-2-enedioate. 2,5-Dichloro-4-oxohex-2-enedioate + 2 NADH + 2 H+ <=> 2-Chloro-3-oxoadipate + Hydrochloric acid + 2 NAD+ (R06848, EC 1.3.1.32). Catalysed by maleylacetate reductase: EB229_15625.
  L-Glutamate <=> L-Glutamine. L-Glutamine + H2O <=> L-Glutamate + Ammonia (R00256, EC 3.5.1.2, 6.3.5.5). Catalysed by glutaminase: EB229_24025; carbamoyl-phosphate synthase large subunit: EB229_11965; carbamoyl-phosphate synthase small subunit: EB229_12060; phosphoribosylformylglycinamidine synthase subunit PurQ / glutaminase: purQ.
  L-Glutamate <=> D-Glutamate (R00260, EC 5.1.1.3). Catalysed by glutamate racemase: EB229_24710.
  2-Oxoglutarate <=> L-Glutamate. 2 L-Glutamate + NADP+ <=> L-Glutamine + 2-Oxoglutarate + NADPH + H+ (R00114, EC 1.4.1.13). Catalysed by glutamate synthase (NADPH) large chain: EB229_09890; glutamate synthase (NADPH) small chain: EB229_09895.
  L-Glutamate <=> (S)-1-Pyrroline-5-carboxylate. (S)-1-Pyrroline-5-carboxylate + NAD+ + 2 H2O <=> L-Glutamate + NADH + H+ (R00707, EC 1.2.1.88). Catalysed by RHH-type transcriptional regulator, proline utilization regulon repressor / proline dehydrogenase / delta 1-pyrroline-5-carboxylate dehydrogenase: putA.
  2-Oxoglutarate <=> L-Glutamate. L-Glutamate + NAD+ + H2O <=> 2-Oxoglutarate + Ammonia + NADH + H+ (R00243, EC 1.4.1.2). Catalysed by glutamate dehydrogenase: EB229_05940.
  Glyoxylate <=> 2-Hydroxy-3-oxopropanoate. 2 Glyoxylate <=> 2-Hydroxy-3-oxopropanoate + CO2 (R00013, EC 4.1.1.47). Catalysed by tartronate-semialdehyde synthase: gcl (EB229_23845).
  Glyoxylate <=> Glycolate. Glycolate + NADP+ <=> Glyoxylate + NADPH + H+ (R00465, EC 1.1.1.79). Catalysed by glyoxylate/hydroxypyruvate reductase: EB229_00355, EB229_13435.
  (4R)-4-Hydroxy-2-oxoglutarate <=> L-erythro-4-Hydroxyglutamate. L-erythro-4-Hydroxyglutamate + 2-Oxoglutarate <=> (4R)-4-Hydroxy-2-oxoglutarate + L-Glutamate (R05052, EC 2.6.1.1). Catalysed by aspartate aminotransferase: EB229_11880, EB229_33295; aspartate aminotransferase: EB229_23225.
  L-erythro-4-Hydroxyglutamate <=> L-1-Pyrroline-3-hydroxy-5-carboxylate. L-1-Pyrroline-3-hydroxy-5-carboxylate + NAD+ + 2 H2O <=> L-erythro-4-Hydroxyglutamate + NADH + H+ (R04444, EC 1.2.1.88). Catalysed by RHH-type transcriptional regulator, proline utilization regulon repressor / proline dehydrogenase / delta 1-pyrroline-5-carboxylate dehydrogenase: putA.
  L-erythro-4-Hydroxyglutamate <=> L-1-Pyrroline-3-hydroxy-5-carboxylate. L-1-Pyrroline-3-hydroxy-5-carboxylate + NADP+ + 2 H2O <=> L-erythro-4-Hydroxyglutamate + NADPH + H+ (R04445, EC 1.2.1.88). Catalysed by RHH-type transcriptional regulator, proline utilization regulon repressor / proline dehydrogenase / delta 1-pyrroline-5-carboxylate dehydrogenase: putA.
  L-erythro-4-Hydroxyglutamate <=> L-4-Hydroxyglutamate semialdehyde. L-erythro-4-Hydroxyglutamate + NADH + H+ <=> L-4-Hydroxyglutamate semialdehyde + NAD+ + H2O (R05051, EC 1.2.1.88). Catalysed by RHH-type transcriptional regulator, proline utilization regulon repressor / proline dehydrogenase / delta 1-pyrroline-5-carboxylate dehydrogenase: putA.
  (4R)-4-Hydroxy-2-oxoglutarate <=> L-erythro-4-Hydroxyglutamate. D-Aspartate + (4R)-4-Hydroxy-2-oxoglutarate <=> Oxaloacetate + L-erythro-4-Hydroxyglutamate (R05053, EC 2.6.1.21). Catalysed by D-alanine transaminase: EB229_23245.
  Glyoxylate <=> Glycolate. Glycolate + Acceptor <=> Glyoxylate + Reduced acceptor (R00476, EC 1.1.99.14). Catalysed by glycolate dehydrogenase FAD-linked subunit: EB229_14495; glycolate dehydrogenase FAD-binding subunit: EB229_14505; glycolate dehydrogenase iron-sulfur subunit: EB229_14510.
  L-Serine + Glyoxylate <=> Glycine + Hydroxypyruvate. L-Serine + Pyruvate <=> Hydroxypyruvate + L-Alanine (R00585, EC 2.6.1.51). Catalysed by alanine-glyoxylate transaminase / serine-glyoxylate transaminase / serine-pyruvate transaminase: EB229_19630.
  Glycolaldehyde <=> Glycolate. Glycolaldehyde + NAD+ + H2O <=> Glycolate + NADH + H+ (R01333, EC 1.2.1.21). Catalysed by lactaldehyde dehydrogenase / glycolaldehyde dehydrogenase: EB229_31045.
  Pyridoxine <=> Pyridoxine phosphate. ATP + Pyridoxine <=> ADP + Pyridoxine phosphate (R01909, EC 2.7.1.35). Catalysed by pyridoxine kinase: pdxY (EB229_05845).
  Hydroxypyruvate <=> 2-Hydroxy-3-oxopropanoate (R01394, EC 5.3.1.22). Catalysed by hydroxypyruvate isomerase: hyi (EB229_23840), EB229_28145.
  Glycine <=> L-2-Amino-3-oxobutanoic acid. Acetyl-CoA + Glycine <=> CoA + L-2-Amino-3-oxobutanoic acid (R00371, EC 2.3.1.29). Catalysed by glycine C-acetyltransferase: EB229_26105.
  Glycine <=> L-Threonine. L-Threonine <=> Glycine + Acetaldehyde (R00751, EC 4.1.2.48). Catalysed by threonine aldolase: EB229_09885.
  L-Threonine <=> L-2-Amino-3-oxobutanoic acid. L-Threonine + NAD+ <=> L-2-Amino-3-oxobutanoic acid + NADH + H+ (R01465, EC 1.1.1.103). Catalysed by threonine 3-dehydrogenase: EB229_26100.
  Ammonia <=> Carbamoyl phosphate. ATP + Ammonia + HCO3- <=> ADP + Carbamoyl phosphate + H2O (R00150, EC 2.7.2.2). Catalysed by carbamate kinase: arcC (EB229_15195), EB229_22215.
  Pyruvate <=> (S)-Lactate. (S)-Lactate + 2 Ferricytochrome c <=> Pyruvate + 2 Ferrocytochrome c + 2 H+ (R00196, EC 1.1.2.3). Catalysed by L-lactate dehydrogenase (cytochrome): EB229_11285, EB229_14480, EB229_16875.
  Acetate <=> Acetyl adenylate. ATP + Acetate <=> Diphosphate + Acetyl adenylate (R00316, EC 6.2.1.1). Catalysed by acetyl-CoA synthetase: acs, EB229_16985.
  Acetyl adenylate <=> Acetyl-CoA. Acetyl adenylate + CoA <=> AMP + Acetyl-CoA (R00236, EC 6.2.1.1). Catalysed by acetyl-CoA synthetase: acs, EB229_16985.
  Acetaldehyde <=> Acetate. Acetaldehyde + NAD+ + H2O <=> Acetate + NADH + H+ (R00710, EC 1.2.1.3). Catalysed by aldehyde dehydrogenase (NAD+): EB229_03485, EB229_13425, EB229_15770, EB229_16160, EB229_32895.
  Acetaldehyde <=> Acetate. Acetaldehyde + NADP+ + H2O <=> Acetate + NADPH + H+ (R00711, EC 1.2.1.-). Catalysed by aldehyde dehydrogenase: EB229_13925.
  Methylphosphonate <=> alpha-D-Ribose 1-methylphosphonate 5-triphosphate. ATP + Methylphosphonate <=> alpha-D-Ribose 1-methylphosphonate 5-triphosphate + Adenine (R10185, EC 2.7.8.37). Catalysed by alpha-D-ribose 1-methylphosphonate 5-triphosphate synthase subunit PhnL: phnL (EB229_08840); alpha-D-ribose 1-methylphosphonate 5-triphosphate synthase subunit PhnI: EB229_08860; alpha-D-ribose 1-methylphosphonate 5-triphosphate synthase subunit PhnH: phnH (EB229_08865); alpha-D-ribose 1-methylphosphonate 5-triphosphate synthase subunit PhnG: phnG (EB229_08870).
  alpha-D-Ribose 1-methylphosphonate 5-triphosphate <=> alpha-D-Ribose 1-methylphosphonate 5-phosphate. alpha-D-Ribose 1-methylphosphonate 5-triphosphate + H2O <=> alpha-D-Ribose 1-methylphosphonate 5-phosphate + Diphosphate (R10186, EC 3.6.1.63). Catalysed by alpha-D-ribose 1-methylphosphonate 5-triphosphate diphosphatase: EB229_02485, EB229_15830.
  alpha-D-Ribose 1-methylphosphonate 5-phosphate <=> alpha-D-Ribose 1,2-cyclic phosphate 5-phosphate. alpha-D-Ribose 1-methylphosphonate 5-phosphate + S-Adenosyl-L-methionine + Reduced acceptor <=> alpha-D-Ribose 1,2-cyclic phosphate 5-phosphate + Methane + L-Methionine + 5'-Deoxyadenosine + Acceptor (R10204, EC 4.7.1.1). Catalysed by alpha-D-ribose 1-methylphosphonate 5-phosphate C-P lyase: EB229_08850.
  alpha-D-Ribose 1,2-cyclic phosphate 5-phosphate <=> D-Ribose 1,5-bisphosphate. alpha-D-Ribose 1,2-cyclic phosphate 5-phosphate + H2O <=> D-Ribose 1,5-bisphosphate (R10205, EC 3.1.4.55). Catalysed by phosphoribosyl 1,2-cyclic phosphate phosphodiesterase: EB229_23160.
  D-Ribose 1,5-bisphosphate <=> 5-Phospho-alpha-D-ribose 1-diphosphate. D-Ribose 1,5-bisphosphate + ATP <=> 5-Phospho-alpha-D-ribose 1-diphosphate + ADP (R06836, EC 2.7.4.23). Catalysed by ribose 1,5-bisphosphokinase: phnN (EB229_02490).
  (S)-Lactate <=> Lactoyl-CoA. Lactoyl-CoA + Propanoate <=> (S)-Lactate + Propanoyl-CoA (R01449, EC 2.8.3.1). Catalysed by propionate CoA-transferase: EB229_09825.
  Methylglyoxal <=> Pyruvate. Methylglyoxal + NAD+ + H2O <=> Pyruvate + NADH + H+ (R00203, EC 1.2.1.22). Catalysed by lactaldehyde dehydrogenase / glycolaldehyde dehydrogenase: EB229_31045.
  Pyruvate <=> (R)-Lactate. (R)-Lactate + 2 Ferricytochrome c <=> Pyruvate + 2 Ferrocytochrome c + 2 H+ (R00197, EC 1.1.2.4). Catalysed by D-lactate dehydrogenase (cytochrome): EB229_18955.
  Acetyl phosphate <=> Acetate. Acetyl phosphate + H2O <=> Acetate + Orthophosphate (R00317, EC 3.6.1.7). Catalysed by acylphosphatase: EB229_27755.
  Pyruvate <=> Acetyl-CoA. Pyruvate + CoA + NAD+ <=> Acetyl-CoA + CO2 + NADH + H+ (R00209, EC 1.2.1.104). Catalysed by pyruvate dehydrogenase E1 component subunit alpha: pdhA (EB229_23325); pyruvate dehydrogenase E1 component subunit beta: EB229_23320; pyruvate dehydrogenase E1 component: EB229_34570; dihydrolipoyl dehydrogenase: lpdA, EB229_05230; pyruvate dehydrogenase E2 component (dihydrolipoyllysine-residue acetyltransferase): EB229_07670, EB229_23315.
  Pyruvate <=> L-Cysteine. L-Cysteine + H2O <=> Hydrogen sulfide + Pyruvate + Ammonia (R00782, EC 4.4.1.1, 4.4.1.13). Catalysed by cystathionine gamma-lyase: EB229_04390, EB229_18665; cysteine-S-conjugate beta-lyase: EB229_26730.
  L-Cystine <=> Thiocysteine. L-Cystine + H2O <=> Pyruvate + Ammonia + Thiocysteine (R02408, EC 4.4.1.1, 4.4.1.13). Catalysed by cystathionine gamma-lyase: EB229_04390, EB229_18665; cysteine-S-conjugate beta-lyase: EB229_26730.
  L-Cysteate <=> 3-Sulfopyruvate. L-Cysteate + 2-Oxoglutarate <=> 3-Sulfopyruvate + L-Glutamate (R02433, EC 2.6.1.1). Catalysed by aspartate aminotransferase: EB229_11880, EB229_33295; aspartate aminotransferase: EB229_23225.
  Pyruvate <=> D-Alanine. D-Alanine + 2-Oxoglutarate <=> Pyruvate + D-Glutamate (R01148, EC 2.6.1.21). Catalysed by D-alanine transaminase: EB229_23245.
  D-Alanine <=> D-Alanyl-D-alanine. ATP + 2 D-Alanine <=> ADP + Orthophosphate + D-Alanyl-D-alanine (R01150, EC 6.3.2.4). Catalysed by D-alanine-D-alanine ligase: EB229_17680, EB229_18730.
  Pyruvate <=> D-Alanine. D-Amino acid + Pyruvate <=> 2-Oxo acid + D-Alanine (R01344, EC 2.6.1.21). Catalysed by D-alanine transaminase: EB229_23245.
  Pyruvate <=> Mercaptopyruvate. Mercaptopyruvate + Thioredoxin <=> Hydrogen sulfide + Pyruvate + Thioredoxin disulfide (R03105, EC 2.8.1.2). Catalysed by thiosulfate/3-mercaptopyruvate sulfurtransferase: EB229_23440.
  L-Cysteine <=> D-Cysteine (R00903, EC 5.1.1.10). Catalysed by amino-acid racemase: EB229_06065.
  3-Sulfinylpyruvate <=> 3-Sulfino-L-alanine. 3-Sulfino-L-alanine + 2-Oxoglutarate <=> 3-Sulfinylpyruvate + L-Glutamate (R02619, EC 2.6.1.1). Catalysed by aspartate aminotransferase: EB229_11880, EB229_33295; aspartate aminotransferase: EB229_23225.
  L-Cysteine + [Enzyme]-cysteine <=> [Enzyme]-S-sulfanylcysteine. [Enzyme]-cysteine + L-Cysteine <=> [Enzyme]-S-sulfanylcysteine + L-Alanine (R07460, EC 2.8.1.7). Catalysed by cysteine desulfurase: EB229_24805, nifS (EB229_33355).
  Mercaptopyruvate <=> L-Cysteine. L-Cysteine + 2-Oxoglutarate <=> Mercaptopyruvate + Glutamate (R00896, EC 2.6.1.1). Catalysed by aspartate aminotransferase: EB229_11880, EB229_33295; aspartate aminotransferase: EB229_23225.
  Phosphoenolpyruvate <=> Pyruvate. Nucleoside triphosphate + Pyruvate <=> NDP + Phosphoenolpyruvate (R02320, EC 2.7.1.40). Catalysed by pyruvate kinase: pyk.
  Oxaloacetate <=> L-Aspartate. L-Aspartate + H2O + Oxygen <=> Oxaloacetate + Ammonia + Hydrogen peroxide (R00357, EC 1.4.3.16). Catalysed by L-aspartate oxidase: EB229_33490.
  Glyoxylate <=> Glycolate. Glycolate + NAD+ <=> Glyoxylate + NADH + H+ (R00717, EC 1.1.1.26). Catalysed by glyoxylate reductase: EB229_00030.
  2-Oxoglutarate <=> Succinyl-CoA. 2-Oxoglutarate + CoA + NAD+ <=> Succinyl-CoA + CO2 + NADH + H+ (R08549, EC 1.2.1.105). Catalysed by 2-oxoglutarate dehydrogenase E1 component: EB229_05210; dihydrolipoyl dehydrogenase: lpdA, EB229_05230; 2-oxoglutarate dehydrogenase E2 component (dihydrolipoamide succinyltransferase): odhB.
  D-Glutamate <=> D-Glutamine. D-Glutamine + H2O <=> D-Glutamate + Ammonia (R01579, EC 3.5.1.2). Catalysed by glutaminase: EB229_24025; phosphoribosylformylglycinamidine synthase subunit PurQ / glutaminase: purQ.
  L-Glutamine <=> D-Glutamine (R00579, EC 5.1.1.10). Catalysed by amino-acid racemase: EB229_06065.
  (3S)-Citramalyl-CoA <=> (S)-2-Methylmalate. Succinyl-CoA + (S)-2-Methylmalate <=> Succinate + (3S)-Citramalyl-CoA (R03154, EC 2.8.3.22). Catalysed by itaconate CoA-transferase: EB229_32425.
  Long-chain acyl-[acyl-carrier protein] <=> 5'-Methylthioadenosine. Acyl-[acyl-carrier protein] + S-Adenosyl-L-methionine <=> Acyl-carrier protein + 5'-Methylthioadenosine + N-Acyl-L-homoserine lactone (R08940, EC 2.3.1.184). Catalysed by acyl homoserine lactone synthase: EB229_31375.
  Succinate semialdehyde <=> 2,4-Dihydroxyhept-2-enedioate. Succinate semialdehyde + Pyruvate <=> 2,4-Dihydroxyhept-2-enedioate (R01647, EC 4.1.2.52). Catalysed by 4-hydroxy-2-oxoheptanedioate aldolase: EB229_00545, EB229_24590.
  2-Hydroxy-6-oxoocta-2,4,7-trienoate <=> 3-Vinylcatechol. 3-Vinylcatechol + Oxygen <=> 2-Hydroxy-6-oxoocta-2,4,7-trienoate (R05404, EC 1.13.11.2). Catalysed by catechol 2,3-dioxygenase: EB229_24575.
  2-Methylpropanoyl-CoA <=> 2-Methylprop-2-enoyl-CoA. 2-Methylpropanoyl-CoA + Acceptor <=> 2-Methylprop-2-enoyl-CoA + Reduced acceptor (R02661, EC 1.3.8.7). Catalysed by acyl-CoA dehydrogenase: EB229_02230, EB229_09665.
  2-Methylprop-2-enoyl-CoA <=> (S)-3-Hydroxyisobutyryl-CoA. 2-Methylprop-2-enoyl-CoA + H2O <=> (S)-3-Hydroxyisobutyryl-CoA (R04224, EC 4.2.1.17). Catalysed by enoyl-CoA hydratase: EB229_34405; 3-hydroxyacyl-CoA dehydrogenase / enoyl-CoA hydratase / 3-hydroxybutyryl-CoA epimerase: EB229_34235.
  (S)-3-Hydroxyisobutyrate <=> (S)-Methylmalonate semialdehyde. (S)-3-Hydroxyisobutyrate + NAD+ <=> (S)-Methylmalonate semialdehyde + NADH + H+ (R05066, EC 1.1.1.31). Catalysed by 3-hydroxyisobutyrate dehydrogenase: EB229_11640, mmsB (EB229_20090).
  (S)-Methylmalonate semialdehyde <=> Propanoyl-CoA. (S)-Methylmalonate semialdehyde + CoA + NAD+ <=> Propanoyl-CoA + CO2 + NADH + H+ (R00935, EC 1.2.1.27). Catalysed by malonate-semialdehyde dehydrogenase (acetylating) / methylmalonate-semialdehyde dehydrogenase: mmsA.
  (S)-Methylmalonate semialdehyde <=> Methylmalonate. (S)-Methylmalonate semialdehyde + NAD+ + H2O <=> Methylmalonate + NADH + H+ (R03869, EC 1.2.1.3). Catalysed by aldehyde dehydrogenase (NAD+): EB229_03485, EB229_13425, EB229_15770, EB229_16160, EB229_32895.
  (S)-Methylmalonate semialdehyde <=> L-3-Aminoisobutanoate. L-Alanine + (S)-Methylmalonate semialdehyde <=> Pyruvate + L-3-Aminoisobutanoate (R04187, EC 2.6.1.18). Catalysed by beta-alanine--pyruvate transaminase: EB229_18400.
  2-Methylpropanoyl-CoA <=> [Dihydrolipoyllysine-residue (2-methylpropanoyl)transferase] S-(2-methylpropanoyl)dihydrolipoyllysine. 2-Methylpropanoyl-CoA + Enzyme N6-(dihydrolipoyl)lysine <=> CoA + [Dihydrolipoyllysine-residue (2-methylpropanoyl)transferase] S-(2-methylpropanoyl)dihydrolipoyllysine (R02662, EC 2.3.1.168). Catalysed by 2-oxoisovalerate dehydrogenase E2 component (dihydrolipoyl transacylase): EB229_04565.
  D-Phenylalanine <=> Phenylpyruvate. D-Phenylalanine + H2O + Quinone <=> Phenylpyruvate + Ammonia + Hydroquinone (R01374, EC 1.4.5.1). Catalysed by D-amino-acid dehydrogenase: EB229_06250, EB229_33965.
  Phenylpyruvate <=> 2-Hydroxyphenylacetate. Phenylpyruvate + Oxygen <=> 2-Hydroxyphenylacetate + CO2 (R01372, EC 1.13.11.27). Catalysed by 4-hydroxyphenylpyruvate dioxygenase: hppD.
  D-Phenylalanine <=> Phenylpyruvate. D-Phenylalanine + 2-Oxoglutarate <=> Phenylpyruvate + D-Glutamate (R01582, EC 2.6.1.21). Catalysed by D-alanine transaminase: EB229_23245.
  2-Phenylacetamide <=> Phenylacetic acid. 2-Phenylacetamide + H2O <=> Phenylacetic acid + Ammonia (R02540, EC 3.5.1.4). Catalysed by amidase: EB229_00880, EB229_03195, EB229_04690, EB229_09260, EB229_10085, EB229_15800.
  Benzene-1,2,4-triol <=> 2-Maleylacetate. Benzene-1,2,4-triol + Oxygen <=> 2-Maleylacetate (R03891, EC 1.13.11.37). Catalysed by hydroxyquinol 1,2-dioxygenase: EB229_15610, EB229_15660.
  Benzene-1,2,4-triol <=> 3-Hydroxy-cis,cis-muconate. Benzene-1,2,4-triol + Oxygen <=> 3-Hydroxy-cis,cis-muconate (R04061, EC 1.13.11.37). Catalysed by hydroxyquinol 1,2-dioxygenase: EB229_15610, EB229_15660.
  3-Fumarylpyruvate <=> Fumarate + Pyruvate. 3-Fumarylpyruvate + H2O <=> Fumarate + Pyruvate (R01085, EC 3.7.1.20). Catalysed by fumarylpyruvate hydrolase: EB229_20375.
  L-Phenylalanine <=> 2-Phenylacetamide. L-Phenylalanine + Oxygen <=> 2-Phenylacetamide + CO2 (R00698, EC 1.11.1.21). Catalysed by catalase-peroxidase: katG (EB229_14615).
  L-Phenylalanine <=> Phenethylamine. L-Phenylalanine <=> Phenethylamine + CO2 (R00699, EC 4.1.1.28). Catalysed by aromatic-L-amino-acid/L-tryptophan decarboxylase: EB229_03745, EB229_21915.
  L-Phenylalanine <=> L-Tyrosine. Tetrahydrobiopterin + L-Phenylalanine + Oxygen <=> Dihydrobiopterin + L-Tyrosine + H2O (R01795, EC 1.14.16.1). Catalysed by phenylalanine-4-hydroxylase: phhA (EB229_03175).
  Feruloyl-CoA <=> 4-Hydroxy-3-methoxyphenyl-beta-hydroxypropanoyl-CoA. Feruloyl-CoA + H2O <=> 4-Hydroxy-3-methoxyphenyl-beta-hydroxypropanoyl-CoA (R05772, EC 4.1.2.61). Catalysed by feruloyl-CoA hydratase/lyase: EB229_17555.
  4-Hydroxy-3-methoxyphenyl-beta-hydroxypropanoyl-CoA <=> 4-Hydroxy-3-methoxy-benzaldehyde. 4-Hydroxy-3-methoxyphenyl-beta-hydroxypropanoyl-CoA <=> 4-Hydroxy-3-methoxy-benzaldehyde + Acetyl-CoA (R05773, EC 4.1.2.61). Catalysed by feruloyl-CoA hydratase/lyase: EB229_17555.
  Ferulate <=> Feruloyl-CoA. Ferulate + CoA + ATP <=> Feruloyl-CoA + Products of ATP breakdown (R05744, EC 6.2.1.34). Catalysed by trans-feruloyl-CoA synthase: EB229_17550.
  4-Coumaryl alcohol <=> p-Hydroxyphenyl lignin (R04007, EC 1.11.1.21). Catalysed by catalase-peroxidase: katG.
  Coniferyl alcohol <=> Guaiacyl lignin (R02596, EC 1.11.1.21). Catalysed by catalase-peroxidase: katG.
  Sinapyl alcohol <=> Syringyl lignin (R03919, EC 1.11.1.21). Catalysed by catalase-peroxidase: katG.
  Itaconate <=> Itaconyl-CoA. ATP + Itaconate + CoA <=> ADP + Orthophosphate + Itaconyl-CoA (R02404, EC 6.2.1.5). Catalysed by succinyl-CoA synthetase alpha subunit: sucD; succinyl-CoA synthetase beta subunit: EB229_05190.
  Itaconate <=> Itaconyl-CoA. Succinyl-CoA + Itaconate <=> Succinate + Itaconyl-CoA (R02407, EC 2.8.3.-). Catalysed by itaconate CoA-transferase: EB229_32425.
  2-Deoxy-5-keto-D-gluconic acid 6-phosphate <=> 2-Deoxy-5-keto-D-gluconic acid. 2-Deoxy-5-keto-D-gluconic acid + ATP <=> 2-Deoxy-5-keto-D-gluconic acid 6-phosphate + ADP (R05661, EC 2.7.1.92). Catalysed by 5-dehydro-2-deoxygluconokinase: iolC (EB229_02455).
  D-Fructose 6-phosphate <=> D-Fructose 1,6-bisphosphate. Diphosphate + D-Fructose 6-phosphate <=> Orthophosphate + D-Fructose 1,6-bisphosphate (R00764, EC 2.7.1.90). Catalysed by ATP-dependent phosphofructokinase / diphosphate-dependent phosphofructokinase: EB229_02305.
  D-Ribulose 5-phosphate <=> D-Ribulose. ATP + D-Ribulose <=> ADP + D-Ribulose 5-phosphate (R01526, EC 2.7.1.47). Catalysed by D-ribulokinase: EB229_02845; D-ribulokinase: EB229_07775.
  GTP <=> GMP. GTP + H2O <=> GMP + Diphosphate (R00426, EC 3.6.1.9). Catalysed by nucleoside triphosphate diphosphatase: EB229_23230.
  GTP <=> Guanosine 3'-diphosphate 5'-triphosphate. ATP + GTP <=> AMP + Guanosine 3'-diphosphate 5'-triphosphate (R00429, EC 2.7.6.5). Catalysed by GTP diphosphokinase / guanosine-3',5'-bis(diphosphate) 3'-diphosphatase: EB229_27655; GTP pyrophosphokinase: EB229_12415.
  Guanosine 3'-diphosphate 5'-triphosphate <=> Guanosine 3',5'-bis(diphosphate). Guanosine 3'-diphosphate 5'-triphosphate + H2O <=> Guanosine 3',5'-bis(diphosphate) + Orthophosphate (R03409, EC 3.6.1.11, 3.6.1.40). Catalysed by exopolyphosphatase / guanosine-5'-triphosphate,3'-diphosphate pyrophosphatase: EB229_25875, ppx (EB229_26670).
  Guanosine 3',5'-bis(diphosphate) <=> GDP. Guanosine 3',5'-bis(diphosphate) + H2O <=> GDP + Diphosphate (R00336, EC 3.1.7.2). Catalysed by GTP diphosphokinase / guanosine-3',5'-bis(diphosphate) 3'-diphosphatase: EB229_27655.
  GDP <=> GTP. GTP + Pyruvate <=> GDP + Phosphoenolpyruvate (R00430, EC 2.7.1.40). Catalysed by pyruvate kinase: pyk.
  Guanine <=> GMP. GMP + Diphosphate <=> Guanine + 5-Phospho-alpha-D-ribose 1-diphosphate (R01229, EC 2.4.2.22, 2.4.2.8). Catalysed by hypoxanthine phosphoribosyltransferase: hpt (EB229_08120); xanthine phosphoribosyltransferase: EB229_24320.
  Xanthine <=> Xanthosine 5'-phosphate. Xanthosine 5'-phosphate + Diphosphate <=> Xanthine + 5-Phospho-alpha-D-ribose 1-diphosphate (R02142, EC 2.4.2.22, 2.4.2.8). Catalysed by hypoxanthine phosphoribosyltransferase: hpt; xanthine phosphoribosyltransferase: EB229_24320.
  Xanthosine 5'-phosphate <=> Xanthosine. Xanthosine 5'-phosphate + H2O <=> Xanthosine + Orthophosphate (R02719, EC 3.1.3.5). Catalysed by 5'/3'-nucleotidase: EB229_07705, surE; 5'-nucleotidase / UDP-sugar diphosphatase: EB229_09945.
  Xanthosine <=> Xanthine. Xanthosine + Orthophosphate <=> Xanthine + alpha-D-Ribose 1-phosphate (R02297, EC 2.4.2.1). Catalysed by purine-nucleoside phosphorylase: EB229_09420; purine-nucleoside phosphorylase: EB229_21690.
  dGTP <=> dGMP. dGTP + H2O <=> dGMP + Diphosphate (R01855, EC 3.6.1.-). Catalysed by XTP/dITP diphosphohydrolase: rdgB (EB229_03905).
  dGTP <=> Deoxyguanosine. dGTP + H2O <=> Deoxyguanosine + Triphosphate (R01856, EC 3.1.5.1). Catalysed by dGTPase: EB229_20550.
  Deoxyguanosine <=> dGMP. dGMP + H2O <=> Deoxyguanosine + Orthophosphate (R01968, EC 3.1.3.5, 3.1.3.89). Catalysed by 5'/3'-nucleotidase: EB229_07705, surE; 5'-nucleotidase: EB229_27550; 5'-nucleotidase / UDP-sugar diphosphatase: EB229_09945.
  Deoxyguanosine <=> Guanine. Deoxyguanosine + Orthophosphate <=> Guanine + 2-Deoxy-D-ribose 1-phosphate (R01969, EC 2.4.2.1). Catalysed by purine-nucleoside phosphorylase: EB229_09420; purine-nucleoside phosphorylase: EB229_21690.
  Dihydrofolate <=> Folate. Dihydrofolate + NAD+ <=> Folate + NADH + H+ (R02235, EC 1.5.1.3). Catalysed by dihydrofolate reductase: EB229_19120.
  Folate <=> Tetrahydrofolate. Tetrahydrofolate + 2 NAD+ <=> Folate + 2 NADH + 2 H+ (R00937, EC 1.5.1.3). Catalysed by dihydrofolate reductase: EB229_19120.
  Folinic acid <=> 5,10-Methenyltetrahydrofolate. ATP + Folinic acid + H+ <=> ADP + Orthophosphate + 5,10-Methenyltetrahydrofolate (R02301, EC 6.3.3.2). Catalysed by 5-formyltetrahydrofolate cyclo-ligase: EB229_06400, EB229_23405.
  Tetrahydrofolate <=> 10-Formyltetrahydrofolate. L-Methionyl-tRNA + 10-Formyltetrahydrofolate <=> Tetrahydrofolate + N-Formylmethionyl-tRNA (R03940, EC 2.1.2.9). Catalysed by methionyl-tRNA formyltransferase: EB229_03080.
  Tetrahydrofolate <=> 5,10-Methenyltetrahydrofolate. 5'-Phosphoribosylglycinamide + 5,10-Methenyltetrahydrofolate + H2O <=> 5'-Phosphoribosyl-N-formylglycinamide + Tetrahydrofolate (R04326, EC 2.1.2.2). Catalysed by phosphoribosylglycinamide formyltransferase 1: EB229_26855.
  Folate <=> Tetrahydrofolate. Tetrahydrofolate + 2 NADP+ <=> Folate + 2 NADPH + 2 H+ (R00940, EC 1.5.1.3). Catalysed by dihydrofolate reductase: EB229_19120.
  Dihydrofolate <=> Folate. Dihydrofolate + NADP+ <=> Folate + NADPH + H+ (R02236, EC 1.5.1.3). Catalysed by dihydrofolate reductase: EB229_19120.
  L-Methionine <=> Methanethiol. O-Acetyl-L-homoserine + Methanethiol <=> L-Methionine + Acetate (R00651, EC 2.5.1.49). Catalysed by O-acetylhomoserine (thiol)-lyase: EB229_25365.
  Thiosulfate <=> Sulfite. Thiosulfate + Cyanide ion <=> Sulfite + Thiocyanate (R01931, EC 2.8.1.1). Catalysed by thiosulfate/3-mercaptopyruvate sulfurtransferase: EB229_23440.
  AMP <=> Adenine. AMP + H2O <=> Adenine + D-Ribose 5-phosphate (R00182, EC 3.2.2.4). Catalysed by AMP nucleosidase: EB229_27810.
  Adenosine <=> Adenine. Adenosine + Orthophosphate <=> Adenine + alpha-D-Ribose 1-phosphate (R01561, EC 2.4.2.1). Catalysed by purine-nucleoside phosphorylase: EB229_09420; purine-nucleoside phosphorylase: EB229_21690; purine-nucleoside/S-methyl-5'-thioadenosine phosphorylase / adenosine deaminase: pgeF.
  AMP <=> Adenine. AMP + Diphosphate <=> Adenine + 5-Phospho-alpha-D-ribose 1-diphosphate (R00190, EC 2.4.2.7). Catalysed by adenine phosphoribosyltransferase: EB229_11290.
  ATP <=> AMP. ATP + H2O <=> AMP + Diphosphate (R00087, EC 3.6.1.9). Catalysed by nucleoside triphosphate diphosphatase: EB229_23230.
  3',5'-Cyclic AMP <=> AMP. 3',5'-Cyclic AMP + H2O <=> AMP (R00191, EC 3.1.4.53). Catalysed by 3',5'-cyclic-AMP phosphodiesterase: EB229_07645, EB229_08200.
  dATP <=> dADP. dATP + Pyruvate <=> dADP + Phosphoenolpyruvate (R01138, EC 2.7.1.40). Catalysed by pyruvate kinase: pyk.
  dADP <=> dAMP. ATP + dAMP <=> ADP + dADP (R01547, EC 2.7.4.3). Catalysed by adenylate kinase: EB229_23595.
  dAMP <=> Deoxyadenosine. dAMP + H2O <=> Deoxyadenosine + Orthophosphate (R02088, EC 3.1.3.5, 3.1.3.89). Catalysed by 5'/3'-nucleotidase: EB229_07705, surE; 5'-nucleotidase: EB229_27550; 5'-nucleotidase / UDP-sugar diphosphatase: EB229_09945.
  Deoxyadenosine <=> Deoxyinosine. Deoxyadenosine + H2O <=> Deoxyinosine + Ammonia (R02556, EC 3.5.4.4). Catalysed by adenosine deaminase: EB229_09400.
  Deoxyadenosine <=> Adenine. Deoxyadenosine + Orthophosphate <=> Adenine + 2-Deoxy-D-ribose 1-phosphate (R02557, EC 2.4.2.1). Catalysed by purine-nucleoside phosphorylase: EB229_09420; purine-nucleoside phosphorylase: EB229_21690.
  Sulfite <=> Sulfate. Sulfite + Quinone + H2O <=> Sulfate + Hydroquinone (R11487, EC 1.8.5.6). Catalysed by sulfite dehydrogenase (quinone) subunit SoeA: EB229_34285; sulfite dehydrogenase (quinone) subunit SoeB: EB229_34290; sulfite dehydrogenase (quinone) subunit SoeC: EB229_34295.
  Dimethyl sulfone <=> Methanesulfonic acid. Dimethyl sulfone + 2 Reduced FMN + 2 Oxygen <=> Methanesulfonic acid + Formaldehyde + 2 FMN + 2 H2O (R10203, EC 1.14.14.35). Catalysed by dimethylsulfone monooxygenase: sfnG (EB229_01465).
  Methanesulfonic acid <=> Sulfite. Methanesulfonic acid + Reduced FMN + Oxygen <=> FMN + Sulfite + H2O + Formaldehyde (R10206, EC 1.14.14.34, 1.14.14.5). Catalysed by FMN reductase: msuE (EB229_01430); alkanesulfonate monooxygenase: ssuD (EB229_01475), EB229_05725.
  L-Methionine <=> Methanethiol. L-Methionine + H2O <=> Methanethiol + Ammonia + 2-Oxobutanoate (R00654, EC 4.4.1.11). Catalysed by methionine-gamma-lyase: EB229_18455.
  L-Methionine <=> L-Methionine S-oxide. L-Methionine + Thioredoxin disulfide + H2O <=> L-Methionine S-oxide + Thioredoxin (R02025, EC 1.8.4.14). Catalysed by L-methionine (R)-S-oxide reductase: EB229_16075.
  Cob(II)yrinate a,c diamide <=> Cob(I)yrinate a,c diamide. 2 Cob(II)yrinate a,c diamide + Reduced FMN <=> 2 Cob(I)yrinate a,c diamide + FMN + 2 H+ (R05218, EC 1.16.8.-). Catalysed by cob(II)yrinic acid a,c-diamide reductase: EB229_24540.
